combined_model (LewisLabUCSD/celegans_reconciliation): Glycolysis / Gluconeogenesis
Organism: an organism or community that the file does not name
27 reactions and 45 genes.

1. alpha-D-Glucose 1-phosphate 1,6-phosphomutase (RC00959)
   D-Glucose 1-phosphate ⇌ alpha-D-Glucose 6-phosphate  (cytosol)
   Genes: R05F9.6 or Y43F4B.5

2. alpha-D-Glucose 6-phosphate ketol-isomerase (producing beta-D-Fructose 6-phosphate) (RC02740)
   alpha-D-Glucose 6-phosphate ⇌ D-Fructose 6-phosphate  (cytosol)
   Genes: gpi-1

3. beta-D-Glucose 6-phosphate ketol-isomerase (RC03321)
   beta-D-glucose 6-phosphate ⇌ D-Fructose 6-phosphate  (cytosol)
   Genes: gpi-1

4. ATP:D-fructose-6-phosphate 1-phosphotransferase (RC04779)
   D-Fructose 6-phosphate + ATP → ADP + H+ + D-Fructose 1,6-bisphosphate  (cytosol)
   Genes: pfk-1.2 or pfk-1.1

5. beta-D-fructose-1,6-bisphosphate D-glyceraldehyde-3-phosphate-lyase (glycerone-phosphate-forming) (RC01070)
   D-Fructose 1,6-bisphosphate ⇌ Dihydroxyacetone phosphate + Glyceraldehyde 3-phosphate  (cytosol)
   Genes: aldo-2 or aldo-1

6. D-glyceraldehyde-3-phosphate aldose-ketose-isomerase (RC01015)
   Glyceraldehyde 3-phosphate ⇌ Dihydroxyacetone phosphate  (cytosol)
   Genes: tpi-1

7. D-glyceraldehyde-3-phosphate:NAD+ oxidoreductase (phosphorylating) (RC01061)
   Glyceraldehyde 3-phosphate + Phosphate + NAD+ ⇌ H+ + 3-Phospho-D-glyceroyl phosphate + NADH  (cytosol)
   Genes: gpd-4 or gpd-3 or gpd-2 or gpd-1

8. ATP:3-phospho-D-glycerate 1-phosphotransferase (RC01512)
   ATP + 3-Phospho-D-glycerate ⇌ ADP + 3-Phospho-D-glyceroyl phosphate  (cytosol)
   Genes: pgk-1

9. beta-D-Fructose 1,6-bisphosphate 1-phosphohydrolase (RC04780)
   D-Fructose 1,6-bisphosphate + H2O → D-Fructose 6-phosphate + Phosphate  (cytosol)
   Genes: fbp-1

10. alpha-D-Glucose 6-phosphate ketol-isomerase (producing beta-D-Glucose 6-phosphate) (RC02739)
   alpha-D-Glucose 6-phosphate ⇌ beta-D-glucose 6-phosphate  (cytosol)
   Genes: gpi-1

11. ATP:alpha-D-glucose 6-phosphotransferase (RC01786)
   ATP + alpha-D-Glucose → alpha-D-Glucose 6-phosphate + ADP + H+  (cytosol)
   Genes: F14B4.2 or H25P06.1 or Y77E11A.1

12. ADP:alpha-D-glucose 6-phosphotransferase (RC09085)
   ADP + alpha-D-Glucose → alpha-D-Glucose 6-phosphate + H+ + AMP  (cytosol)
   Genes: C50D2.7

13. D-Glucose 1-epimerase (RC01602)
   alpha-D-Glucose ⇌ Beta-D-glucose  (cytosol)
   Genes: C01B4.6 or Y19D10A.16

14. ATP:beta-D-glucose 6-phosphotransferase (RC01600)
   ATP + Beta-D-glucose → beta-D-glucose 6-phosphate + ADP + H+  (cytosol)
   Genes: F14B4.2 or H25P06.1 or Y77E11A.1

15. ADP:beta-D-glucose 6-phosphotransferase (RC09086)
   Beta-D-glucose + ADP → beta-D-glucose 6-phosphate + H+ + AMP  (cytosol)
   Genes: C50D2.7

16. 2-Phospho-D-glycerate 2,3-phosphomutase (RC01518)
   D-Glycerate 2-phosphate ⇌ 3-Phospho-D-glycerate  (cytosol)
   Genes: ipgm-1

17. 2-phospho-D-glycerate hydro-lyase (phosphoenolpyruvate-forming) (RC00658)
   D-Glycerate 2-phosphate ⇌ H2O + Phosphoenolpyruvate  (cytosol)
   Genes: enol-1

18. GTP:oxaloacetate carboxy-lyase (adding GTP, phosphoenolpyruvate-forming) (RC00431)
   GTP + Oxaloacetate ⇌ Phosphoenolpyruvate + GDP + CO2  (cytosol)
   Genes: pck-1 or pck-2 or pck-3

19. ATP:pyruvate 2-O-phosphotransferase (RC00200)
   ADP + H+ + Phosphoenolpyruvate → ATP + Pyruvate  (cytosol)
   Genes: pyk-1 or pyk-2

20. (S)-Lactate:NAD+ oxidoreductase (RC00703)
   NAD+ + L-Lactate ⇌ H+ + NADH + Pyruvate  (cytosol)
   Genes: ldh-1

21. pyruvate:NAD+ 2-oxidoreductase (CoA-acetylating) (RM00209)
   Pyruvate + CoA + NAD+ → Acetyl-CoA + CO2 + NADH  (mitochondrion)
   Genes: (pdha-1 and pdhb-1) and (C30H6.7 or dlat-1) and dld-1

22. Acetaldehyde:NAD+ oxidoreductase (RM00710)
   NAD+ + Acetaldehyde + H2O → NADH + Acetate + 2 H+  (mitochondrion)
   Genes: (alh-1 or alh-2 or alh-4) or alh-9

23. ethanol:NAD+ oxidoreductase (RC00754)
   NAD+ + Ethanol ⇌ H+ + NADH + Acetaldehyde  (cytosol)
   Genes: (H24K24.3 or Y50D4C.2) or (D2063.1 or sodh-1 or sodh-2)

24. Acetaldehyde:NADP+ oxidoreductase (RC00711)
   H2O + Acetaldehyde + NADP+ → 2 H+ + Acetate + NADPH  (cytosol)
   Genes: alh-5

25. Acetate:CoA ligase (AMP-forming) (RC00235)
   ATP + Acetate + CoA → AMP + Diphosphate + Acetyl-CoA  (cytosol)
   Genes: acs-19

26. Acetaldehyde:NAD+ oxidoreductase (RC00710)
   H2O + NAD+ + Acetaldehyde → 2 H+ + NADH + Acetate  (cytosol)
   Genes: (alh-2 or alh-4) or alh-12

27. Acetaldehyde:NADP+ oxidoreductase (RM00711)
   Acetaldehyde + H2O + NADP+ → Acetate + 2 H+ + NADPH  (mitochondrion)
   Genes: alh-5